Purine and Pyrimidine Biosynthesis in an organism or community that the file does not name
Subsystem of carveme_model (zimmmermann-kogadeeva-group/GEMsembler), a genome-scale metabolic model of an organism or community that the file does not name. It holds 25 reactions and 29 genes.
The model file names no subsystems; reactions are grouped by the subsystem or pathway that their identifiers have in BiGG, VMH, KEGG or MetaCyc, so a group may be only a fragment of its pathway.

- 5-amino-1-(5-phospho-D-ribosyl)imidazole-4-carboxylate <-> 5-phosphoribosyl-5-carboxyaminoimidazole in the cytosol. Phosphoribosylaminoimidazole carboxylase (mutase rxn) (EC 5.4.99.18), encoded by WP_003645861.1 or WP_011100884.1.
- L-Aspartate + Carbamoyl phosphate -> N-Carbamoyl-L-aspartate + H+ + Phosphate in the cytosol. Aspartate carbamoyltransferase (EC 2.1.3.2), encoded by WP_011101888.1.
- (S)-Dihydroorotate + H2O <-> N-Carbamoyl-L-aspartate + H+ in the cytosol. Dihydroorotase (EC 3.5.2.3), encoded by WP_003644720.1 or WP_011100936.1.
- ATP + L-Glutamine + H2O + UTP -> ADP + CTP + L-Glutamate + 2 H+ + Phosphate in the cytosol. CTP synthase (glutamine) (EC 6.3.4.2), encoded by WP_003642042.1.
- (S)-Dihydroorotate + O2 -> Hydrogen peroxide + Orotate in the cytosol. Dihydoorotic acid dehydrogenase  irreversible (EC 1.3.99.11), encoded by WP_003645881.1.
- Orotidine 5'-phosphate + Diphosphate <-> Orotate + 5-Phospho-alpha-D-ribose 1-diphosphate in the cytosol. Orotate phosphoribosyltransferase (EC 2.4.2.10), encoded by WP_011101885.1.
- L-Glutamine + H2O + 5-Phospho-alpha-D-ribose 1-diphosphate -> L-Glutamate + Diphosphate + 5-Phospho-beta-D-ribosylamine in the cytosol. Glutamine phosphoribosyldiphosphate amidotransferase (EC 2.4.2.14), encoded by WP_003642591.1.
- ATP + Glycine + 5-Phospho-beta-D-ribosylamine <-> ADP + N1-(5-Phospho-D-ribosyl)glycinamide + H+ + Phosphate in the cytosol. Phosphoribosylglycinamide synthase (EC 6.3.4.13), encoded by WP_011101891.1.
- 10-Formyltetrahydrofolate + N1-(5-Phospho-D-ribosyl)glycinamide <-> N2-Formyl-N1-(5-phospho-D-ribosyl)glycinamide + H+ + 5,6,7,8-Tetrahydrofolate in the cytosol. Phosphoribosylglycinamide formyltransferase (EC 2.1.2.2), encoded by WP_011101893.1.
- ATP + N2-Formyl-N1-(5-phospho-D-ribosyl)glycinamide + L-Glutamine + H2O -> ADP + 2-(Formamido)-N1-(5-phospho-D-ribosyl)acetamidine + L-Glutamate + 2 H+ + Phosphate in the cytosol. Phosphoribosylformylglycinamidine synthase (EC 6.3.5.3), encoded by WP_011101895.1.
- ATP + 2-(Formamido)-N1-(5-phospho-D-ribosyl)acetamidine -> ADP + 5-amino-1-(5-phospho-D-ribosyl)imidazole + H+ + Phosphate in the cytosol. Phosphoribosylaminoimidazole synthase (EC 6.3.3.1), encoded by WP_011101894.1.
- 5-amino-1-(5-phospho-D-ribosyl)imidazole + ATP + Bicarbonate -> 5-phosphoribosyl-5-carboxyaminoimidazole + ADP + H+ + Phosphate in the cytosol. Phosphoribosylaminoimidazole carboxylase (EC 6.3.4.18), encoded by WP_011100884.1 or WP_011101896.1.
- 10-Formyltetrahydrofolate + 5-Amino-1-(5-Phospho-D-ribosyl)imidazole-4-carboxamide <-> 5-Formamido-1-(5-phospho-D-ribosyl)imidazole-4-carboxamide + 5,6,7,8-Tetrahydrofolate in the cytosol. Phosphoribosylaminoimidazolecarboxamide formyltransferase (EC 2.1.2.3), encoded by WP_011101892.1.
- H2O + IMP <-> 5-Formamido-1-(5-phospho-D-ribosyl)imidazole-4-carboxamide in the cytosol. IMP cyclohydrolase (EC 2.1.2.3, 3.5.4.10), encoded by WP_011101892.1.
- H+ + Orotidine 5'-phosphate -> CO2 + UMP in the cytosol. Orotidine-5'-phosphate decarboxylase (EC 4.1.1.23), encoded by WP_003642610.1.
- 5-amino-1-(5-phospho-D-ribosyl)imidazole-4-carboxylate + L-Aspartate + ATP -> (S)-2-[5-Amino-1-(5-phospho-D-ribosyl)imidazole-4-carboxamido]succinate + ADP + H+ + Phosphate in the cytosol. Phosphoribosylaminoimidazolesuccinocarboxamide synthase (EC 6.3.2.6), encoded by WP_003642587.1.
- (S)-2-[5-Amino-1-(5-phospho-D-ribosyl)imidazole-4-carboxamido]succinate <-> 5-Amino-1-(5-Phospho-D-ribosyl)imidazole-4-carboxamide + Fumarate in the cytosol. Adenylosuccinate lyase (EC 4.3.2.2), encoded by WP_011102100.1.
- N6-(1,2-Dicarboxyethyl)-AMP <-> AMP + Fumarate in the cytosol. Adenylsuccinate lyase (EC 4.3.2.2), encoded by WP_011102100.1.
- Alpha-D-Ribose 5-phosphate + Uracil <-> H2O + Pseudouridine 5 phosphate in the cytosol. YUMP synthetase, encoded by WP_003640716.1 or (WP_003640595.1 and WP_003643178.1 and WP_015640389.1).
- L-Aspartate + GTP + IMP -> N6-(1,2-Dicarboxyethyl)-AMP + GDP + 2 H+ + Phosphate in the cytosol. Adenylosuccinate synthase (EC 6.3.4.4), encoded by WP_003643473.1.
- DATP + GMP <-> DADP + GDP in the cytosol. Guanylate kinase  GMPdATP (EC 2.7.4.8), encoded by WP_003640361.1.
- GMP + 2 H+ + NADPH -> IMP + NADP+ + Ammonium in the cytosol. GMP reductase (EC 1.7.1.7), encoded by WP_024272289.1.
- H2O + IMP + NAD+ -> H+ + NADH + Xanthosine 5'-phosphate in the cytosol. IMP dehydrogenase (EC 1.1.1.205), encoded by WP_003642427.1.
- ATP + Ammonium + Xanthosine 5'-phosphate -> AMP + GMP + 2 H+ + Diphosphate in the cytosol. GMP synthase (EC 6.3.5.2), encoded by WP_003641684.1.
- ATP + L-Glutamine + H2O + Xanthosine 5'-phosphate -> AMP + L-Glutamate + GMP + 2 H+ + Diphosphate in the cytosol. GMP synthase (EC 6.3.5.2), encoded by WP_003641684.1 or WP_003644035.1 or WP_015640584.1.

Genes: WP_011102100.1, WP_003643473.1, WP_011101892.1, WP_011100884.1, WP_011101896.1, WP_003645861.1, WP_011101888.1, WP_003642042.1, WP_003645881.1, WP_003644720.1, WP_011100936.1, WP_011101893.1, WP_003640361.1, WP_003642591.1, WP_024272289.1, WP_003641684.1, WP_003644035.1, WP_015640584.1, WP_003642427.1, WP_003642610.1, WP_011101885.1, WP_011101891.1, WP_011101894.1, WP_003642587.1, WP_011101895.1, WP_003640716.1, WP_003640595.1, WP_003643178.1, WP_015640389.1